One subsystem of KBase model GCF_000247715.1, a genome-scale metabolic model of Gordonia polyisoprenivorans VH2: 13 reactions and 9 genes.
The model file names no subsystems; reactions are grouped by the subsystem or pathway that their identifiers have in BiGG, VMH, KEGG or MetaCyc, so a group may be only a fragment of its pathway.

1. chorismate:L-glutamine aminotransferase, EC 2.6.1.85
   L-Glutamine + Chorismate <=> L-Glutamate + ADC  (cytosol)
   Genes: GPOL_RS00105 or GPOL_RS00105 or GPOL_RS06645
   KEGG R01716

2. 7,8-dihydropteroate:L-glutamate ligase (ADP-forming), EC 6.3.2.12, 6.3.2.17
   ATP + L-Glutamate + Dihydropteroate => ADP + Phosphate + H+ + Dihydrofolate  (cytosol)
   Genes: folC [GPOL_RS09765]
   KEGG R02237

3. Tetrahydrofolate:L-glutamate gamma-ligase (ADP-forming), EC 6.3.2.17
   ATP + L-Glutamate + Tetrahydrofolate => ADP + Phosphate + H+ + THF-L-glutamate  (cytosol)
   Genes: folC [GPOL_RS09765]
   KEGG R00942

4. 4-amino-4-deoxychorismate pyruvate-lyase, EC 4.1.3.38
   ADC => Pyruvate + H+ + ABEE  (cytosol)
   Genes: GPOL_RS20445
   KEGG R05553

5. 2-amino-4-hydroxy-6-hydroxymethyl-7,8-dihydropteridine-diphosphate:4-aminobenzoate 2-amino-4-hydroxydihydropteridine-6-methenyltransferase, EC 2.5.1.15
   ABEE + 2-Amino-4-hydroxy-6-hydroxymethyl-7-8-dihydropteridinediphosphate => PPi + H+ + Dihydropteroate  (cytosol)
   Genes: folP [GPOL_RS21745]
   KEGG R03067

6. 2-amino-4-hydroxy-6-hydroxymethyl-7,8-dihydropteridine:4-aminobenzoate 2-amino-4-hydroxydihydropteridine-6-methenyltransferase, EC 2.5.1.15
   ABEE + 6-hydroxymethyl dihydropterin <=> H2O + Dihydropteroate  (cytosol)
   Genes: folP [GPOL_RS21745]
   KEGG R03066

7. GTP 8,9-hydrolase, EC 3.5.4.16
   H2O + GTP => Formamidopyrimidine nucleoside triphosphate  (cytosol)
   Genes: folE [GPOL_RS21750]
   KEGG R00428

8. formamidopyrimidine nucleoside triphosphate amidohydrolase, EC 3.5.4.16
   H2O + Formamidopyrimidine nucleoside triphosphate <=> Formate + H+ + 2,5-Diaminopyrimidine nucleoside triphosphate  (cytosol)
   Genes: folE [GPOL_RS21750]
   KEGG R05046

9. 2,5-Diaminopyrimidine nucleoside triphosphate mutase, EC 3.5.4.16
   2,5-Diaminopyrimidine nucleoside triphosphate <=> 2,5-Diamino-6-(5'-triphosphoryl-3',4'-trihydroxy-2'-oxopentyl)- amino-4-oxopyrimidine  (cytosol)
   Genes: folE [GPOL_RS21750]
   KEGG R05048

10. 2-Amino-4-hydroxy-6-(erythro-1,2,3-trihydroxypropyl) dihydropteridine triphosphate hydrolase, EC 3.5.4.16
   2,5-Diamino-6-(5'-triphosphoryl-3',4'-trihydroxy-2'-oxopentyl)- amino-4-oxopyrimidine => H2O + 7,8-Dihydroneopterin 3'-triphosphate  (cytosol)
   Genes: folE [GPOL_RS21750]
   KEGG R04639

11. 2-Amino-4-hydroxy-6-(erythro-1,2,3-trihydroxypropyl) dihydropteridine triphosphate phosphohydrolase (alkaline optimum), EC 3.1.3.1
   3 H2O + 7,8-Dihydroneopterin 3'-triphosphate => 3 Phosphate + 3 H+ + Dihydroneopterin  (cytosol)
   KEGG R04620

12. 2-amino-4-hydroxy-6-(D-erythro-1,2,3-trihydroxypropyl)-7,8-dihydropteridine glycolaldehyde-lyase, EC 4.1.2.25
   Dihydroneopterin <=> Glycolaldehyde + 6-hydroxymethyl dihydropterin  (cytosol)
   Genes: folB [GPOL_RS21740]
   KEGG R03504

13. ATP:2-amino-4-hydroxy-6-hydroxymethyl-7,8-dihydropteridine 6'-pyrophosphotransferase, EC 2.7.6.3
   ATP + 6-hydroxymethyl dihydropterin <=> AMP + H+ + 2-Amino-4-hydroxy-6-hydroxymethyl-7-8-dihydropteridinediphosphate  (cytosol)
   Genes: GPOL_RS08545 and folK [GPOL_RS21735]
   KEGG R03503

Genes: folP, folB, folE, GPOL_RS08545, folK, GPOL_RS20445, GPOL_RS00105, GPOL_RS06645, folC

Subsystem: Folate biosynthesis